One subsystem of Pseudomonas putida GB-1 (ModelSEED/ProjectNotebooks), a genome-scale metabolic model of Pseudomonas putida: 4 reactions and 10 genes.
The model file names no subsystems; reactions are grouped by the subsystem or pathway that their identifiers have in BiGG, VMH, KEGG or MetaCyc, so a group may be only a fragment of its pathway.

reaction | equation | compartment | EC | gene rule | PMID
thiosulfate:cyanide sulfurtranserase | HCN + H2S2O3 <-> Sulfite + Thiocyanate | cytosol | 2.8.1.1 | peg_424 | -
hydrogen-sulfide:NADP+ oxidoreductase | 3 NADPH + Sulfite + 4 H+ -> H2S + 3 H2O + 3 NADP | cytosol | 1.8.1.2, 1.8.2.2 | peg_1965 or peg_3250 | -
FMNH2-dependent monooxygenase (methanesulfonate) | O2 + methanesulfonate + flavin_mononucleotide reduced_C17H22N4O9P -> Sulfite + Formaldehyde + H2O + FMN | cytosol | 1.14.14.34 | peg_3310 or peg_3321 or peg_3315 or peg_2517 or peg_259 or peg_3307 | -
adenosine 3',5'-bisphosphate,sulfite:oxidized-thioredoxin oxidoreductase | 3-phosphoadenylylsulfate + trdrd -> Sulfite + trdox + Adenosine 3-5-bisphosphate | cytosol | 1.8.4.8 | peg_1916 | -

Subsystem: Sulfur metabolism